Vitamin B2 metabolism in Staphylococcus aureus M0216
Subsystem of AGORA2 Staphylococcus aureus M0216, a genome-scale metabolic model of Staphylococcus aureus M0216, version 2.01. It holds 14 reactions and 13 genes.

1. 3,4-Dihydroxy-2-butanone-4-phosphate synthase, EC 4.1.99.12
   D-ribulose 5-phosphate(2-) → 3,4-dihydroxy-2-butanone 4-phosphate + Formate + proton  (cytosol)
   Genes: 1158516.3.1235_6.peg

2. riboflavin synthase, EC 2.5.1.9
   4-(1-D-Ribitylamino)-5-aminouracil + 3,4-dihydroxy-2-butanone 4-phosphate → 6,7-Dimethyl-8-(1-D-ribityl)lumazine + 2 Water + hydrogenphosphate  (cytosol)
   Genes: 1158516.3.1234_8.peg

3. riboflavin synthase, EC 2.5.1.9
   2 6,7-Dimethyl-8-(1-D-ribityl)lumazine → 4-(1-D-Ribitylamino)-5-aminouracil + Riboflavin  (cytosol)
   Genes: 1158516.3.1236_10.peg

4. Riboflavin Kinase, EC 2.7.1.26
   ATP + Riboflavin → ADP + FMN + proton  (cytosol)
   Genes: 1158516.3.740_17_19.peg

5. FMN Adenylyltransferase, EC 2.7.7.2
   ATP + FMN + proton → Flavin adenine dinucleotide oxidized + Diphosphate  (cytosol)
   Genes: 1158516.3.740_17_19.peg

6. FMN reductase, EC 1.5.1.29
   FMN + proton + Nicotinamide adenine dinucleotide - reduced → Reduced FMN + Nicotinamide adenine dinucleotide  (cytosol)
   Genes: UGG_RS16605

7. diaminohydroxyphosphoribosylaminopryrimidine deaminase (25drapp), EC 3.5.4.26
   2,5-Diamino-6-(ribosylamino)-4-(3H)-pyrimidinone 5-phosphate + Water + proton → 5-Amino-6-(5-phosphoribosylamino)uracil + Ammonium  (cytosol)
   Genes: 1158516.3.1237_2_5.peg

8. 5-amino-6-(5-phosphoribosylamino)uracil reductase, EC 1.1.1.193
   5-Amino-6-(5-phosphoribosylamino)uracil + proton + Nicotinamide adenine dinucleotide phosphate - reduced → 5-Amino-6-(5-phosphoribitylamino)uracil + Nicotinamide adenine dinucleotide phosphate  (cytosol)
   Genes: 1158516.3.1237_2_5.peg

9. pyrimidine phosphatase, EC 3.1.3.-
   5-Amino-6-(5-phosphoribitylamino)uracil + Water → 4-(1-D-Ribitylamino)-5-aminouracil + hydrogenphosphate  (cytosol)
   Genes: 1158516.3.435.peg

10. Ferroxidase, EC 1.16.3.1
   4 Fe2+ + 4 proton + O2 → 4 Fe3+ + 2 Water  (cytosol)
   Genes: UGG_RS12195

11. GTP cyclohydrolase II, EC 3.5.4.25
   GTP + 3 Water → 2,5-Diamino-6-hydroxy-4-(5-phosphoribosylamino)-pyrimidine + Formate + 2 proton + Diphosphate  (cytosol)
   Genes: 1158516.3.1235_6.peg

12. diaminohydroxyphosphoribosylaminopyrimidine deaminase, EC 3.5.4.26
   2,5-Diamino-6-hydroxy-4-(5-phosphoribosylamino)-pyrimidine + Water + proton → 5-Amino-6-(5-phosphoribosylamino)uracil + Ammonium  (cytosol)
   Genes: UGG_RS10105 and UGG_RS10105

13. GTP diphosphokinase, EC 2.7.6.5
   ATP + GTP → AMP + Guanosine 3-diphosphate 5-triphosphate + proton  (cytosol)
   Genes: UGG_RS09460 or (UGG_RS06365 or UGG_RS13980)

14. 5-Nucleotidase (dTMP), EC 3.1.3.35, 3.1.3.5, 3.1.3.89
   Water + NMN → hydrogenphosphate + N-Ribosylnicotinamide  (cytosol)
   Genes: UGG_RS15120

Genes: 1158516.3.1237_2_5.peg, 1158516.3.1235_6.peg, UGG_RS10105, UGG_RS12195, 1158516.3.740_17_19.peg, UGG_RS16605, UGG_RS09460, UGG_RS06365, UGG_RS13980, UGG_RS15120, 1158516.3.435.peg, 1158516.3.1234_8.peg, 1158516.3.1236_10.peg